Organism: Homo sapiens
Category: Metabolic

Summary:
A triglyceride (TG, triacylglycerol, TAG, or triacylglyceride) is an ester derived from glycerol and three fatty acids. Triglycerides are the main constituents of body fat in humans and other animals, as well as vegetable fat. They are also present in the blood to enable the bidirectional transference of adipose fat and blood glucose from the liver, and are a major component of human skin oils. (Wikipedia) De novo biosynthesis of triglycerides is also known as the phosphatidic acid pathway, and it is mainly associated with the liver and adipose tissue. All membrane-localized enzymes are coloured dark green in the image. First, dihydroxyacetone phosphate (or glycerone phosphate) from glycolysis is used by the cytosolic enzyme glycerol-3-phosphate dehydrogenase [NAD(+)] to synthesize sn-glycerol 3-phosphate. Second, the mitochondrial outer membrane enzyme glycerol-3-phosphate acyltransferase esterifies an acyl-group to the sn-1 position of sn-glycerol 3-phosphate to form 1-acyl-sn-glycerol 3-phosphate (lysophosphatidic acid or LPA). The next three steps are localized to the endoplasmic reticulum membrane. The enzyme 1-acyl-sn-glycerol-3-phosphate acyltransferase converts LPA into phosphatidic acid (1,2-diacyl-sn-glycerol 3-phosphate) by esterifying an acyl-group to the sn-2 position of the glycerol backbone. Next, magnesium-dependent phosphatidate phosphatase catalyzes the conversion of phosphatidic acid into diacylglycerol. Last, the enzyme diacylglycerol O-acyltransferase synthesizes triacylglycerol from diacylglycerol and a fatty acyl-CoA.

Reactions and transport:
1. NADH + Dihydroxyacetone phosphate + Hydrogen Ion => NAD + Glycerol 3-phosphate; catalyst: Glycerol-3-phosphate dehydrogenase [NAD(+)], cytoplasmic (GPD1)
2. Anteisopentacosanoyl-CoA + Glycerol 3-phosphate => Coenzyme A + LPA(a-25:0/0:0); catalyst: Glycerol-3-phosphate acyltransferase 1, mitochondrial (GPAM)
3. LPA(a-25:0/0:0) + Nonadecanoyl-CoA => Coenzyme A + PA(a-25:0/19:0); catalyst: 1-acyl-sn-glycerol-3-phosphate acyltransferase alpha (AGPAT1)
4. Water + PA(a-25:0/19:0) => DG(a-25:0/19:0/0:0) + Phosphate; catalyst: Phosphatidate phosphatase LPIN1 (LPIN1)
5. Nonadecanoyl-CoA + DG(a-25:0/19:0/0:0) => Coenzyme A + TG(a-25:0/19:0/19:0); catalyst: Diacylglycerol O-acyltransferase 1 (DGAT1)

Linked pathways:
Glycolysis via Dihydroxyacetone phosphate

Proteins:
Glycerol-3-phosphate acyltransferase 1, mitochondrial (GPAM, Q9HCL2); Glycerol-3-phosphate dehydrogenase [NAD(+)], cytoplasmic (GPD1, P21695); 1-acyl-sn-glycerol-3-phosphate acyltransferase alpha (AGPAT1, Q99943); Diacylglycerol O-acyltransferase 1 (DGAT1, O75907); Phosphatidate phosphatase LPIN1 (LPIN1, Q14693)

Metabolites:
Anteisopentacosanoyl-CoA; Coenzyme A; DG(a-25:0/19:0/0:0); Dihydroxyacetone phosphate; Glycerol 3-phosphate; Hydrogen Ion; LPA(a-25:0/0:0); NAD; NADH; Nonadecanoyl-CoA; PA(a-25:0/19:0); Phosphate; TG(a-25:0/19:0/19:0); Water

References:
PMID 18238778, PMID 21873652, PMID 16214399, PMID 8944226, PMID 24549054, PMID 7772607, PMID 14702039, PMID 17974005

Pathway: De Novo Triacylglycerol Biosynthesis TG(a-25:0/19:0/19:0) (SMP0038975, PW039879)